Staphylococcus_aureus_subsp._aureus_N315_SEED_model (yw595/SEED): Threonine and Homoserine Biosynthesis
Organism: Staphylococcus aureus subsp. aureus N315
4 reactions and 5 genes.

1. L-Homoserine:NAD+ oxidoreductase, EC 1.1.1.3
   NAD + L-Homoserine <-> NADH + H+ + L-Aspartate4-semialdehyde  (cytosol)
   Genes: peg.1204

2. O-Phospho-L-homoserine phospho-lyase (adding water), EC 4.2.99.2
   H2O + O-Phospho-L-homoserine -> Phosphate + H+ + L-Threonine  (cytosol)
   Genes: peg.1205

3. ATP:L-aspartate 4-phosphotransferase, EC 2.7.2.4
   ATP + L-Aspartate + H+ <-> ADP + 4-Phospho-L-aspartate  (cytosol)
   Genes: (peg.1203) or (peg.1268)

4. L-Aspartate-4-semialdehyde:NADP+ oxidoreductase (phosphorylating), EC 1.2.1.11
   NADPH + 4-Phospho-L-aspartate -> NADP + Phosphate + L-Aspartate4-semialdehyde  (cytosol)
   Genes: peg.1269

Genes: peg.1204, peg.1205, peg.1203, peg.1268, peg.1269